Glucosinolate biosynthesis in Dyadobacter fermentans (strain ATCC 700827 / DSM 18053 / NS114)
Subsystem of Path2Models BMID000000140787, a genome-scale metabolic model of Dyadobacter fermentans (strain ATCC 700827 / DSM 18053 / NS114). It holds 3 reactions and 3 genes.
The model assigns no subsystems; reactions are grouped by the KEGG pathway of their KEGG reaction, so a group may be only a fragment of its pathway. Arrows are two-way because the pipeline did not curate directions.

- 3-methyl-2-oxobutanoate + L-glutamate <-> L-valine zwitterion + 2-oxoglutarate in the intracellular. L-Valine:2-oxoglutarate aminotransferase (EC 2.6.1.42, 2.6.1.6), encoded by Dfer_3303 or Dfer_2723 or MetaCyc_GI24_3316_MONOMER.
- 2-oxoglutarate + L-isoleucine zwitterion <-> (S)-3-methyl-2-oxovalerate + L-glutamate in the intracellular. L-Isoleucine:2-oxoglutarate aminotransferase (EC 2.6.1.42, 2.6.1.67), encoded by Dfer_3303 or MetaCyc_GI24_3316_MONOMER.
- 4-methyl-2-oxopentanoate + L-glutamate <-> L-leucine zwitterion + 2-oxoglutarate in the intracellular. L-Leucine:2-oxoglutarate aminotransferase (EC 2.6.1.42, 2.6.1.6, 2.6.1.67), encoded by Dfer_3303 or MetaCyc_GI24_3316_MONOMER.

Genes: Dfer_3303, Dfer_2723, MetaCyc_GI24_3316_MONOMER